# Fatty acid biosynthesis - Pantoea sp. SOD02
KEGG pathway panz00061
Organism: Pantoea sp. SOD02 (Prokaryotes > Bacteria > Enterobacteria > Pantoea)
Genes are placed on KEGG's reference pathway by orthology. The organism may not use every step.
Only part of this genome's gene assignments is listed here.
Class: Metabolism > Lipid metabolism

## Fatty acid biosynthesis, elongation (module M00083, complete in this genome)
1) Acetyl-[acyl-carrier protein] + Malonyl-[acyl-carrier protein] => Acetoacetyl-[acp]. Acetyl-[acyl-carrier protein] + Malonyl-[acyl-carrier protein] <=> Acetoacetyl-[acp] + CO2 + Acyl-carrier protein (R04355, EC 2.3.1.179, 2.3.1.41). Catalysed by 3-oxoacyl-[acyl-carrier-protein] synthase I: NR302_07420; 3-oxoacyl-[acyl-carrier-protein] synthase II: fabF (NR302_15855).
2) Acetoacetyl-[acp] <=> (3R)-3-Hydroxybutanoyl-[acyl-carrier protein]. (3R)-3-Hydroxybutanoyl-[acyl-carrier protein] + NADP+ <=> Acetoacetyl-[acp] + NADPH + H+ (R04533, EC 1.1.1.100). Catalysed by 3-oxoacyl-[acyl-carrier protein] reductase: NR302_02635.
3) (3R)-3-Hydroxybutanoyl-[acyl-carrier protein] <=> But-2-enoyl-[acyl-carrier protein]. (3R)-3-Hydroxybutanoyl-[acyl-carrier protein] <=> But-2-enoyl-[acyl-carrier protein] + H2O (R04428, EC 4.2.1.59). Catalysed by 3-hydroxyacyl-[acyl-carrier protein] dehydratase / trans-2-decenoyl-[acyl-carrier protein] isomerase: fabA (NR302_07095); 3-hydroxyacyl-[acyl-carrier-protein] dehydratase: fabZ (NR302_04095).
4) But-2-enoyl-[acyl-carrier protein] <=> Butyryl-[acp]. Butyryl-[acp] + NAD+ <=> But-2-enoyl-[acyl-carrier protein] + NADH + H+ (R04429, EC 1.3.1.9). Catalysed by enoyl-[acyl-carrier protein] reductase I: fabI (NR302_10160). Alternatively: Butyryl-[acp] + NADP+ <=> But-2-enoyl-[acyl-carrier protein] + NADPH + H+ (R04430, EC 1.3.1.10). Catalysed by enoyl-[acyl-carrier protein] reductase I: fabI.
5) Butyryl-[acp] + Malonyl-[acyl-carrier protein] => 3-Oxohexanoyl-[acp]. Butyryl-[acp] + Malonyl-[acyl-carrier protein] <=> 3-Oxohexanoyl-[acp] + CO2 + Acyl-carrier protein (R04952, EC 2.3.1.179, 2.3.1.41). Catalysed by 3-oxoacyl-[acyl-carrier-protein] synthase I: NR302_07420; 3-oxoacyl-[acyl-carrier-protein] synthase II: fabF.
6) 3-Oxohexanoyl-[acp] <=> (3R)-3-Hydroxyhexanoyl-[acyl-carrier protein]. (3R)-3-Hydroxyhexanoyl-[acyl-carrier protein] + NADP+ <=> 3-Oxohexanoyl-[acp] + NADPH + H+ (R04953, EC 1.1.1.100). Catalysed by 3-oxoacyl-[acyl-carrier protein] reductase: NR302_02635.
7) (3R)-3-Hydroxyhexanoyl-[acyl-carrier protein] <=> trans-Hex-2-enoyl-[acp]. (3R)-3-Hydroxyhexanoyl-[acyl-carrier protein] <=> trans-Hex-2-enoyl-[acp] + H2O (R04954, EC 4.2.1.59). Catalysed by 3-hydroxyacyl-[acyl-carrier protein] dehydratase / trans-2-decenoyl-[acyl-carrier protein] isomerase: fabA; 3-hydroxyacyl-[acyl-carrier-protein] dehydratase: fabZ.
8) trans-Hex-2-enoyl-[acp] <=> Hexanoyl-[acp]. Hexanoyl-[acp] + NAD+ <=> trans-Hex-2-enoyl-[acp] + NADH + H+ (R04955, EC 1.3.1.9). Catalysed by enoyl-[acyl-carrier protein] reductase I: fabI. Alternatively: Hexanoyl-[acp] + NADP+ <=> trans-Hex-2-enoyl-[acp] + NADPH + H+ (R04956, EC 1.3.1.10). Catalysed by enoyl-[acyl-carrier protein] reductase I: fabI.
9) Hexanoyl-[acp] + Malonyl-[acyl-carrier protein] => 3-Oxooctanoyl-[acp]. Hexanoyl-[acp] + Malonyl-[acyl-carrier protein] <=> 3-Oxooctanoyl-[acp] + CO2 + Acyl-carrier protein (R04957, EC 2.3.1.179, 2.3.1.41). Catalysed by 3-oxoacyl-[acyl-carrier-protein] synthase I: NR302_07420; 3-oxoacyl-[acyl-carrier-protein] synthase II: fabF.
10) 3-Oxooctanoyl-[acp] <=> (3R)-3-Hydroxyoctanoyl-[acyl-carrier protein]. (3R)-3-Hydroxyoctanoyl-[acyl-carrier protein] + NADP+ <=> 3-Oxooctanoyl-[acp] + NADPH + H+ (R04536, EC 1.1.1.100). Catalysed by 3-oxoacyl-[acyl-carrier protein] reductase: NR302_02635.
11) (3R)-3-Hydroxyoctanoyl-[acyl-carrier protein] <=> trans-Oct-2-enoyl-[acp]. (3R)-3-Hydroxyoctanoyl-[acyl-carrier protein] <=> trans-Oct-2-enoyl-[acp] + H2O (R04537, EC 4.2.1.59). Catalysed by 3-hydroxyacyl-[acyl-carrier protein] dehydratase / trans-2-decenoyl-[acyl-carrier protein] isomerase: fabA; 3-hydroxyacyl-[acyl-carrier-protein] dehydratase: fabZ.
12) trans-Oct-2-enoyl-[acp] <=> Octanoyl-[acp]. Octanoyl-[acp] + NAD+ <=> trans-Oct-2-enoyl-[acp] + NADH + H+ (R04958, EC 1.3.1.9). Catalysed by enoyl-[acyl-carrier protein] reductase I: fabI. Alternatively: Octanoyl-[acp] + NADP+ <=> trans-Oct-2-enoyl-[acp] + NADPH + H+ (R04959, EC 1.3.1.10). Catalysed by enoyl-[acyl-carrier protein] reductase I: fabI.
13) Octanoyl-[acp] + Malonyl-[acyl-carrier protein] => 3-Oxodecanoyl-[acp]. Octanoyl-[acp] + Malonyl-[acyl-carrier protein] <=> 3-Oxodecanoyl-[acp] + CO2 + Acyl-carrier protein (R04960, EC 2.3.1.179, 2.3.1.41). Catalysed by 3-oxoacyl-[acyl-carrier-protein] synthase I: NR302_07420; 3-oxoacyl-[acyl-carrier-protein] synthase II: fabF.
14) 3-Oxodecanoyl-[acp] <=> (3R)-3-Hydroxydecanoyl-[acyl-carrier protein]. (3R)-3-Hydroxydecanoyl-[acyl-carrier protein] + NADP+ <=> 3-Oxodecanoyl-[acp] + NADPH (R04534, EC 1.1.1.100). Catalysed by 3-oxoacyl-[acyl-carrier protein] reductase: NR302_02635.
15) (3R)-3-Hydroxydecanoyl-[acyl-carrier protein] <=> trans-Dec-2-enoyl-[acp]. (3R)-3-Hydroxydecanoyl-[acyl-carrier protein] <=> trans-Dec-2-enoyl-[acp] + H2O (R04535, EC 4.2.1.59). Catalysed by 3-hydroxyacyl-[acyl-carrier protein] dehydratase / trans-2-decenoyl-[acyl-carrier protein] isomerase: fabA; 3-hydroxyacyl-[acyl-carrier-protein] dehydratase: fabZ.
16) trans-Dec-2-enoyl-[acp] <=> Decanoyl-[acp]. Decanoyl-[acp] + NAD+ <=> trans-Dec-2-enoyl-[acp] + NADH + H+ (R04961, EC 1.3.1.9). Catalysed by enoyl-[acyl-carrier protein] reductase I: fabI. Alternatively: Decanoyl-[acp] + NADP+ <=> trans-Dec-2-enoyl-[acp] + NADPH + H+ (R04962, EC 1.3.1.10). Catalysed by enoyl-[acyl-carrier protein] reductase I: fabI.
17) Decanoyl-[acp] + Malonyl-[acyl-carrier protein] => 3-Oxododecanoyl-[acp]. Decanoyl-[acp] + Malonyl-[acyl-carrier protein] <=> 3-Oxododecanoyl-[acp] + CO2 + Acyl-carrier protein (R04963, EC 2.3.1.179, 2.3.1.41). Catalysed by 3-oxoacyl-[acyl-carrier-protein] synthase I: NR302_07420; 3-oxoacyl-[acyl-carrier-protein] synthase II: fabF.
18) 3-Oxododecanoyl-[acp] <=> (3R)-3-Hydroxydodecanoyl-[acyl-carrier protein]. (3R)-3-Hydroxydodecanoyl-[acyl-carrier protein] + NADP+ <=> 3-Oxododecanoyl-[acp] + NADPH + H+ (R04964, EC 1.1.1.100). Catalysed by 3-oxoacyl-[acyl-carrier protein] reductase: NR302_02635.
19) (3R)-3-Hydroxydodecanoyl-[acyl-carrier protein] <=> trans-Dodec-2-enoyl-[acp]. (3R)-3-Hydroxydodecanoyl-[acyl-carrier protein] <=> trans-Dodec-2-enoyl-[acp] + H2O (R04965, EC 4.2.1.59). Catalysed by 3-hydroxyacyl-[acyl-carrier protein] dehydratase / trans-2-decenoyl-[acyl-carrier protein] isomerase: fabA; 3-hydroxyacyl-[acyl-carrier-protein] dehydratase: fabZ.
20) trans-Dodec-2-enoyl-[acp] <=> Dodecanoyl-[acyl-carrier protein]. Dodecanoyl-[acyl-carrier protein] + NAD+ <=> trans-Dodec-2-enoyl-[acp] + NADH + H+ (R04724, EC 1.3.1.9). Catalysed by enoyl-[acyl-carrier protein] reductase I: fabI. Alternatively: Dodecanoyl-[acyl-carrier protein] + NADP+ <=> trans-Dodec-2-enoyl-[acp] + NADPH + H+ (R04725, EC 1.3.1.10). Catalysed by enoyl-[acyl-carrier protein] reductase I: fabI.
21) Dodecanoyl-[acyl-carrier protein] + Malonyl-[acyl-carrier protein] => 3-Oxotetradecanoyl-[acp]. Dodecanoyl-[acyl-carrier protein] + Malonyl-[acyl-carrier protein] <=> 3-Oxotetradecanoyl-[acp] + CO2 + Acyl-carrier protein (R04726, EC 2.3.1.179, 2.3.1.41). Catalysed by 3-oxoacyl-[acyl-carrier-protein] synthase I: NR302_07420; 3-oxoacyl-[acyl-carrier-protein] synthase II: fabF.
22) 3-Oxotetradecanoyl-[acp] <=> (3R)-3-Hydroxytetradecanoyl-[acyl-carrier protein]. (3R)-3-Hydroxytetradecanoyl-[acyl-carrier protein] + NADP+ <=> 3-Oxotetradecanoyl-[acp] + NADPH + H+ (R04566, EC 1.1.1.100). Catalysed by 3-oxoacyl-[acyl-carrier protein] reductase: NR302_02635.
23) (3R)-3-Hydroxytetradecanoyl-[acyl-carrier protein] <=> trans-Tetradec-2-enoyl-[acp]. (3R)-3-Hydroxytetradecanoyl-[acyl-carrier protein] <=> trans-Tetradec-2-enoyl-[acp] + H2O (R04568, EC 4.2.1.59). Catalysed by 3-hydroxyacyl-[acyl-carrier protein] dehydratase / trans-2-decenoyl-[acyl-carrier protein] isomerase: fabA; 3-hydroxyacyl-[acyl-carrier-protein] dehydratase: fabZ.
24) trans-Tetradec-2-enoyl-[acp] <=> Tetradecanoyl-[acp]. Tetradecanoyl-[acp] + NAD+ <=> trans-Tetradec-2-enoyl-[acp] + NADH + H+ (R04966, EC 1.3.1.9). Catalysed by enoyl-[acyl-carrier protein] reductase I: fabI. Alternatively: Tetradecanoyl-[acp] + NADP+ <=> trans-Tetradec-2-enoyl-[acp] + NADPH + H+ (R04967, EC 1.3.1.10). Catalysed by enoyl-[acyl-carrier protein] reductase I: fabI.
25) Tetradecanoyl-[acp] + Malonyl-[acyl-carrier protein] => 3-Oxohexadecanoyl-[acp]. Tetradecanoyl-[acp] + Malonyl-[acyl-carrier protein] <=> 3-Oxohexadecanoyl-[acp] + CO2 + Acyl-carrier protein (R04968, EC 2.3.1.179, 2.3.1.41). Catalysed by 3-oxoacyl-[acyl-carrier-protein] synthase I: NR302_07420; 3-oxoacyl-[acyl-carrier-protein] synthase II: fabF.
26) 3-Oxohexadecanoyl-[acp] <=> (3R)-3-Hydroxypalmitoyl-[acyl-carrier protein]. (3R)-3-Hydroxypalmitoyl-[acyl-carrier protein] + NADP+ <=> 3-Oxohexadecanoyl-[acp] + NADPH + H+ (R04543, EC 1.1.1.100). Catalysed by 3-oxoacyl-[acyl-carrier protein] reductase: NR302_02635.
27) (3R)-3-Hydroxypalmitoyl-[acyl-carrier protein] <=> trans-Hexadec-2-enoyl-[acp]. (3R)-3-Hydroxypalmitoyl-[acyl-carrier protein] <=> trans-Hexadec-2-enoyl-[acp] + H2O (R04544, EC 4.2.1.59). Catalysed by 3-hydroxyacyl-[acyl-carrier protein] dehydratase / trans-2-decenoyl-[acyl-carrier protein] isomerase: fabA; 3-hydroxyacyl-[acyl-carrier-protein] dehydratase: fabZ.
28) trans-Hexadec-2-enoyl-[acp] <=> Hexadecanoyl-[acp]. Hexadecanoyl-[acp] + NAD+ <=> trans-Hexadec-2-enoyl-[acp] + NADH + H+ (R04969, EC 1.3.1.9). Catalysed by enoyl-[acyl-carrier protein] reductase I: fabI. Alternatively: Hexadecanoyl-[acp] + NADP+ <=> trans-Hexadec-2-enoyl-[acp] + NADPH + H+ (R04970, EC 1.3.1.10). Catalysed by enoyl-[acyl-carrier protein] reductase I: fabI.

## Further reactions
- Acetyl-CoA <=> Malonyl-CoA. ATP + Acetyl-CoA + HCO3- <=> ADP + Orthophosphate + Malonyl-CoA (R00742, EC 6.4.1.2). Catalysed by acetyl-CoA carboxylase, biotin carboxylase subunit: accC (NR302_17440); acetyl-CoA carboxylase carboxyl transferase subunit beta: accD (NR302_13150); acetyl-CoA carboxylase biotin carboxyl carrier protein: accB (NR302_17435).
- Malonyl-CoA => Malonyl-[acyl-carrier protein]. Malonyl-CoA + Acyl-carrier protein <=> CoA + Malonyl-[acyl-carrier protein] (R01626, EC 2.3.1.39). Catalysed by [acyl-carrier-protein] S-malonyltransferase: fabD (NR302_07670).
- Hexadecanoic acid => Palmitoyl-CoA. ATP + Hexadecanoic acid + CoA <=> AMP + Palmitoyl-CoA + Diphosphate (R01280, EC 6.2.1.3). Catalysed by long-chain-fatty-acid---CoA ligase: fadD (NR302_10655).
- Acyl-[acyl-carrier protein] + Malonyl-[acyl-carrier protein] => 3-Oxoacyl-[acyl-carrier protein]. Acyl-[acyl-carrier protein] + Malonyl-[acyl-carrier protein] <=> 3-Oxoacyl-[acyl-carrier protein] + CO2 + Acyl-carrier protein (R02768, EC 2.3.1.179, 2.3.1.41). Catalysed by 3-oxoacyl-[acyl-carrier-protein] synthase I: NR302_07420; 3-oxoacyl-[acyl-carrier-protein] synthase II: fabF.
- 3-Oxoacyl-[acyl-carrier protein] <=> (3R)-3-Hydroxyacyl-[acyl-carrier protein]. (3R)-3-Hydroxyacyl-[acyl-carrier protein] + NADP+ <=> 3-Oxoacyl-[acyl-carrier protein] + NADPH + H+ (R02767, EC 1.1.1.100). Catalysed by 3-oxoacyl-[acyl-carrier protein] reductase: NR302_02635.
- (3R)-3-Hydroxyacyl-[acyl-carrier protein] <=> trans-2,3-Dehydroacyl-[acyl-carrier protein]. (3R)-3-Hydroxyacyl-[acyl-carrier protein] <=> trans-2,3-Dehydroacyl-[acyl-carrier protein] + H2O (R10208, EC 4.2.1.59). Catalysed by 3-hydroxyacyl-[acyl-carrier protein] dehydratase / trans-2-decenoyl-[acyl-carrier protein] isomerase: fabA; 3-hydroxyacyl-[acyl-carrier-protein] dehydratase: fabZ.
- trans-2,3-Dehydroacyl-[acyl-carrier protein] <=> Acyl-[acyl-carrier protein]. Acyl-[acyl-carrier protein] + NAD+ <=> trans-2,3-Dehydroacyl-[acyl-carrier protein] + NADH + H+ (R01403, EC 1.3.1.9). Catalysed by enoyl-[acyl-carrier protein] reductase I: fabI.
- trans-2,3-Dehydroacyl-[acyl-carrier protein] <=> Acyl-[acyl-carrier protein]. Acyl-[acyl-carrier protein] + NADP+ <=> trans-2,3-Dehydroacyl-[acyl-carrier protein] + NADPH + H+ (R01404, EC 1.3.1.10). Catalysed by enoyl-[acyl-carrier protein] reductase I: fabI.
- Hexadecanoyl-[acp] + Malonyl-[acyl-carrier protein] => 3-Oxostearoyl-[acp]. Hexadecanoyl-[acp] + Malonyl-[acyl-carrier protein] <=> 3-Oxostearoyl-[acp] + Acyl-carrier protein + CO2 (R07762, EC 2.3.1.179, 2.3.1.41). Catalysed by 3-oxoacyl-[acyl-carrier-protein] synthase I: NR302_07420; 3-oxoacyl-[acyl-carrier-protein] synthase II: fabF.
- 3-Oxostearoyl-[acp] <=> (3R)-3-Hydroxyoctadecanoyl-[acyl-carrier protein]. 3-Oxostearoyl-[acp] + NADPH + H+ <=> (3R)-3-Hydroxyoctadecanoyl-[acyl-carrier protein] + NADP+ (R07763, EC 1.1.1.100). Catalysed by 3-oxoacyl-[acyl-carrier protein] reductase: NR302_02635.
- (3R)-3-Hydroxyoctadecanoyl-[acyl-carrier protein] <=> (2E)-Octadecenoyl-[acp]. (3R)-3-Hydroxyoctadecanoyl-[acyl-carrier protein] <=> (2E)-Octadecenoyl-[acp] + H2O (R07764, EC 2.3.1.-, 4.2.1.-). Catalysed by 3-hydroxyacyl-[acyl-carrier-protein] dehydratase: fabZ.
- (2E)-Octadecenoyl-[acp] <=> Octadecanoyl-[acyl-carrier protein]. (2E)-Octadecenoyl-[acp] + NADH + H+ <=> Octadecanoyl-[acyl-carrier protein] + NAD+ (R07765, EC 1.3.1.9). Catalysed by enoyl-[acyl-carrier protein] reductase I: fabI.
- trans-Dec-2-enoyl-[acp] <=> cis-Dec-3-enoyl-[acp] (R07639, EC 5.3.3.14). Catalysed by 3-hydroxyacyl-[acyl-carrier protein] dehydratase / trans-2-decenoyl-[acyl-carrier protein] isomerase: fabA.
- Long-chain fatty acid => Long-chain acyl-CoA. ATP + Long-chain fatty acid + CoA <=> AMP + Diphosphate + Long-chain acyl-CoA (R00390, EC 6.2.1.3). Catalysed by long-chain-fatty-acid---CoA ligase: fadD.

## Modules complete in this genome
- beta-Oxidation, acyl-CoA synthesis (M00086)
- Fatty acid biosynthesis, elongation (M00083)
